m9-EX_glc_e7.44-imipenem_7minContext_Model (extrevaro/e-merlin), a genome-scale metabolic model of Pseudomonas putida KT2440: subsystems with one or two reactions
The model file names no subsystems; reactions are grouped by the subsystem or pathway that their identifiers have in BiGG, VMH, KEGG or MetaCyc, so a group may be only a fragment of its pathway.

- ATP C10H12N5O13P3 + Coenzyme A + Propionate (n-C3:0) => AMP C10H12N5O7P + Propanoyl-CoA + Diphosphate in the cytosol. Acetyl-CoA synthase (propionate) (EC 6.2.1.17), encoded by PP_2351.
Subsystem: Propanoate metabolism

- Allantoin (alltn__R_c) <=> Allantoin (alltn_c) in the cytosol. Allantoin racemase, encoded by PP_4310.
- 3-Ureidoisobutyrate + 2 H+ + H2O => L-3-Amino-isobutanoate + CO2 + Ammonium in the cytosol. Beta ureidopropionase, encoded by PP_0614 or PP_4034.
Subsystem: Alternate Carbon and Nitrogen source, Nucleotide Metabolism

- Acetamide + H2O => Acetate + Ammonium in the cytosol. Amidase (EC 3.5.1.4), encoded by PP_3846.
Subsystem: Other Amino Acid Metabolism

- L-Carnosine + H2O => Beta-Alanine + L-Histidine in the cytosol. Nalpha-(beta-alanyl)-L-histidine hydrolase IR, encoded by PP_0203 or PP_3844.
- Beta-Alanine + Pyruvate <=> L-Alanine + Malonate semialdehyde in the cytosol. B alanine pyruvate aminotransferase (EC 2.6.1.18), encoded by PP_0596.
Subsystem: beta-Alanine metabolism

- 2 Hydrogen peroxide => 2 H2O + O2 in the cytosol. Catalase (EC 1.11.1.21, 1.11.1.6), encoded by PP_0115 or PP_3668.
- 2 H+ + 2 Superoxide anion => Hydrogen peroxide + O2 in the cytosol. Superoxide dismutase (EC 1.15.1.1), encoded by PP_0915 or PP_0946.
Subsystem: ROS Detoxification

- Cellulose (n=4 repeating units) + H2O => 2 Cellobiose in the periplasm. Endo 1 4 D glucanase cellolose, encoded by PP_2637.
Subsystem: Cell Envelope Biosynthesis, Cellulose Metabolism

- Carboxyspermidine + H+ => CO2 + Spermidine in the cytosol. Carboxynorspermidine decarboxylase (EC 4.1.1, 4.1.1.96), encoded by PP_2929.
- L-Glutamate 5-semialdehyde + H2O + Nicotinamide adenine dinucleotide => L-Glutamate + 2 H+ + Nicotinamide adenine dinucleotide - reduced in the cytosol. PUTA3 (EC 1.2.1.88, 1.5.1.12), encoded by PP_4947.
Subsystem: Amino Acid Metabolism

- Hydrogen cyanide + Thiosulfate => H+ + Sulfite + Thiocyanate in the cytosol. Cyanide sulfurtransferase (EC 2.8.1.1), encoded by PP_0398 or PP_4907 or PP_5118.
Subsystem: Sulfite metabolism

- Dihydroneopterin => 2 Amino 4 hydroxy 6 hydroxymethyl 7 8 dihydropteridine C7H9N5O2 + Glycolaldehyde in the cytosol. Dihydroneopterin aldolase, encoded by PP_0392.
- 4-Aminobenzoate + 2 Amino 4 hydroxy 6 hydroxymethyl 7 8 dihydropteridine C7H9N5O2 => Dihydropteroate + H2O in the cytosol. Dihydropteroate synthase, encoded by PP_4717.
Subsystem: Folate biosynthesis

- 2,5-diketo-D-gluconate + H+ + Nicotinamide adenine dinucleotide phosphate - reduced => 2-Dehydro-D-gluconate + Nicotinamide adenine dinucleotide phosphate in the cytosol. 2 5 diketo D gluconate reductase, encoded by PP_2368.
- 2 5 Dioxopentanoate C5H5O4 + H2O + Nicotinamide adenine dinucleotide phosphate <=> 2-Oxoglutarate + 2 H+ + Nicotinamide adenine dinucleotide phosphate - reduced in the cytosol. Ketoglutarate semialdehyde dehydrogenase, encoded by PP_1256 or PP_3602.
Subsystem: Alternate Carbon, Ascorbate and Aldarate Metabolism

- 2 Formaldehyde + H2O <=> Formate + H+ + Methanol in the cytosol. Formaldehyde dismutase, encoded by PP_0328.
Subsystem: Formaldehyde Metabolism

- Formaldehyde [cytosol] + H+ [periplasm] => Formaldehyde [periplasm] + H+ [cytosol]. Formaldehyde extrusion  pp, encoded by PP_2647 or PP_3658.
- H+ [periplasm] + Indole 3 acetate C10H8NO2 [cytosol] => H+ [cytosol] + Indole 3 acetate C10H8NO2 [periplasm]. Indole 3 acetic acid export  periplasm, encoded by PP_0926 or PP_3561.
Subsystem: Transport, solvent extrusion

- Formate + Nicotinamide adenine dinucleotide => CO2 + Nicotinamide adenine dinucleotide - reduced in the cytosol. Formate dehydrogenase (EC 1.2.1.2), encoded by (PP_0489 and PP_0490 and PP_0491 and PP_0492) or (PP_2183 and PP_2184 and PP_2185 and PP_2186).
Subsystem: Methane metabolism

- D-Gluconate [periplasm] + Ubiquinone-8 [cytosol] <=> 2-Dehydro-D-gluconate [periplasm] + Ubiquinol-8 [cytosol]. Gluconate 2 dehydrogenase  periplasm, encoded by PP_3382 and PP_3383 and PP_3384.
Subsystem: Glycolysis

- D-Glyceraldehyde + H2O + Nicotinamide adenine dinucleotide <=> 2 H+ + (R)-Glycerate + Nicotinamide adenine dinucleotide - reduced in the cytosol. D-Glyceraldehyde dehydrogenase (EC 1.2.1.3), encoded by PP_0545 or PP_2694.
Subsystem: Glycerolipid metabolism

- Glycol + Pyrroloquinoline-quinone => Glycolaldehyde + Reduced pyrroloquinoline-quinone in the periplasm. Glycol dehydrogenase  forward rxn  ethanol   acetaldehyde, encoded by PP_2674 or PP_2679.
- Phenylethyl alcohol + Pyrroloquinoline-quinone => Phenylacetaldehyde + Reduced pyrroloquinoline-quinone in the periplasm. PhenylethylalcoholPQQ oxidoreductase, encoded by PP_2674 or PP_2679.
Subsystem: Aromatic Compounds Degradation, Phenylacetyl CoA Catabolom

- Glycolate C2H3O3 + O2 => Glyoxylate + Hydrogen peroxide in the cytosol. Glycolate oxidase (EC 1.1.3.15), encoded by PP_3745 and PP_3746 and PP_3747.
- Glycine + H2O + O2 => Glyoxylate + Hydrogen peroxide + Ammonium in the cytosol. Glycine oxidase (EC 1.4.3.19, 1.4.3.3), encoded by PP_0612.
Subsystem: Glyoxylate and dicarboxylate metabolism

- Guanosine + H2O => Guanine + D-Ribose in the cytosol. Ribosylpyrimidine nucleosidase (EC 3.2.2.1, 3.2.2.8), encoded by PP_2460.
- DGDP C10H12N5O10P2 + H+ + Phosphoenolpyruvate => DGTP C10H12N5O13P3 + Pyruvate in the cytosol. DGTP:pyruvate 2-O-phosphotransferase, cytosol (EC 2.7.1.40), encoded by PP_1362 or PP_4301.
Subsystem: Purine metabolism

- 2 Reduced glutathione + Hydrogen peroxide => Oxidized glutathione + 2 H2O in the cytosol. Glutathione peridoxase (EC 1.11.1.9), encoded by PP_0777 or PP_1686 or PP_1874.
- 5-Oxoproline + ATP C10H12N5O13P3 + 2 H2O => ADP C10H12N5O10P2 + L-Glutamate + H+ + Phosphate in the cytosol. 5-Oxoproline amidohydrolase (ATP-hydrolysing) (ir) (EC 3.5.2.9), encoded by PP_3514 and PP_3515.
Subsystem: Glutathione metabolism

- 5 H+ + 3 O2 + 3 Nicotinamide adenine dinucleotide phosphate - reduced + Protoheme C34H30FeN4O4 => Biliverdin cytosol + Carbon monoxide + Fe2+ + 3 H2O + 3 Nicotinamide adenine dinucleotide phosphate in the cytosol. Heme oxygenase 1 (EC 1.14.99.3), encoded by PP_1005 or PP_2582.
Subsystem: Heme Degradation

- 5-Methylcytosine + H+ + H2O => Ammonium + Thymine C5H6N2O2 in the cytosol. 5-Methylcytosine aminohydrolase (EC 3.5.4.1), encoded by PP_3189.
- ATP C10H12N5O13P3 + Ammonium + UTP C9H11N2O15P3 => ADP C10H12N5O10P2 + CTP C9H12N3O14P3 + 2 H+ + Phosphate in the cytosol. CTP synthase  NH3 (EC 6.3.4.2), encoded by PP_1610.
Subsystem: Nucleotide Metabolism

- 3-Methylglutaconyl-CoA + H2O => Hydroxymethylglutaryl CoA C27H39N7O20P3S in the cytosol. Methylglutaconyl-CoA hydratase (EC 4.2.1.18), encoded by PP_4066.
Subsystem: Valine, leucine and isoleucine degradation

- Coenzyme A + Malonate semialdehyde + Nicotinamide adenine dinucleotide => Acetyl-CoA + CO2 + Nicotinamide adenine dinucleotide - reduced in the cytosol. Methylmalonate-semialdehyde dehydrogenase (malonic semialdehyde) (EC 1.2.1, 1.2.1.18, 1.2.1.27), encoded by PP_0597.
Subsystem: Inositol Metabolism

- H+ + Precorrin 8 => Hydrogenobyrinate in the cytosol. Precorrin-8X methylmutase (EC 5.4.99.61), encoded by PP_4828.
- S-Adenosyl-L-methionine + H2O + Precorrin 5 => Acetate + S-Adenosyl-L-homocysteine + H+ + Precorrin 6A in the cytosol. Precorrin 5 <=> Precorrin 6X (EC 2.1.1.152), encoded by PP_3763.
Subsystem: Cofactor biosynthesis: Vitamin B12

- H+ + Lipoamide C8H15NOS2 + Pyruvate => S-Acetyldihydrolipoamide + CO2 in the cytosol. Pyruvate dehydrogenase (lipoamide) (EC 1.2.4.1), encoded by PP_0339.
- S-Acetyldihydrolipoamide + Coenzyme A <=> Acetyl-CoA + Dihydrolipoamide C8H17NOS2 in the cytosol. Pyruvate dehydrogenase (dihydrolipoamide) reversible (EC 2.3.1.12, 2.3.1.168), encoded by PP_0338.
Subsystem: Gluconeogenesis

- 47 GDP C10H12N5O11P2 + Polyphosphate 50 => 47 GTP C10H12N5O14P3 + Inorganic triphosphate in the cytosol. Polyphosphate utilization  GDP dependent, encoded by PP_5217.
- 47 ATP C10H12N5O13P3 + Inorganic triphosphate <=> 47 ADP C10H12N5O10P2 + Polyphosphate 50 in the cytosol. Polyphosphate kinase  PolyP synthesis, encoded by PP_5217.
Subsystem: Inorganic polyphosphates metabolism

- Nicotinamide adenine dinucleotide - reduced + 2 Rubredoxin oxidized <=> H+ + Nicotinamide adenine dinucleotide + 2 Rubredoxin reduced in the cytosol. Rubredoxin oxidoreductase, encoded by PP_5371 or (PP_5314 and PP_5315).
Subsystem: Energy Metabolism

- (S)-3-Hydroxybutanoyl-CoA <=> (R)-3-Hydroxybutyryl-CoA in the cytosol. 3 hydroxyacyl CoA dehydratase  3 hydroxybutanoyl CoA, encoded by PP_2136.
- (R)-3-Hydroxybutyryl-CoA + H2O => (R)-3-Hydroxybutanoate + Coenzyme A + H+ in the cytosol. R hydroxy acyl CoA thioesterase  C40, encoded by PP_4762.
Subsystem: Fatty Acid Degradation

- ATP C10H12N5O13P3 + H+ + Sulfate => Adenosine 5'-phosphosulfate + Diphosphate in the cytosol. Sulfate adenylyltransferase (EC 2.7.7.4), encoded by PP_1303 and PP_1304.
Subsystem: Nucleotides

- H+ + 2 Nicotinamide adenine dinucleotide phosphate - reduced + 2 4 6 Trinitrotoluene => 4 Hydroxylamino 2 6 dinitrotoluene + H2O + 2 Nicotinamide adenine dinucleotide phosphate in the cytosol. TNT nitroreductase 4 Hydroxylamino 2 6 dinitrotoluene, encoded by PP_0920 or PP_1254 or PP_1478 or PP_2486 or PP_2489 or PP_2490 or PP_3173.
- H+ + 2 Nicotinamide adenine dinucleotide phosphate - reduced + 2 4 6 Trinitrotoluene => 2 Hydroxylamino 4 6 dinitrotoluene + H2O + 2 Nicotinamide adenine dinucleotide phosphate in the cytosol. TNT nitroreductase 2 Hydroxylamino 4 6 dinitrotoluene, encoded by PP_0920 or PP_1254 or PP_1478 or PP_2486 or PP_2489 or PP_3173.
Subsystem: Xenobiotic tolerance

- 4-Hydroxybenzaldehyde + H2O + Nicotinamide adenine dinucleotide => 4-Hydroxybenzoate + 2 H+ + Nicotinamide adenine dinucleotide - reduced in the cytosol. 4-hydroxybenzaldehyde dehydrogenase (EC 1.2.1.28, 1.2.1.64), encoded by PP_3357.
Subsystem: Aromatic Compound degradation

- 2-C-methyl-D-erythritol 4-phosphate + CTP C9H12N3O14P3 => 4-(cytidine 5'-diphospho)-2-C-methyl-D-erythritol + Diphosphate in the cytosol. 2-C-methyl-D-erythritol 4-phosphate cytidylyltransferase, encoded by PP_1614.
- 2-phospho-4-(cytidine 5'-diphospho)-2-C-methyl-D-erythritol => 2-C-methyl-D-erythritol 2,4-cyclodiphosphate + CMP C9H12N3O8P in the cytosol. 2-C-methyl-D-erythritol 2,4-cyclodiphosphate synthase (EC 4.6.1.12), encoded by PP_1618.
Subsystem: Cofactor and Prosthetic Group Biosynthesis, Terpenoid backbone biosynthesis

- ATP C10H12N5O13P3 + 2 H+ + Pantetheine 4'-phosphate => Dephospho-CoA + Diphosphate in the cytosol. ATP:pantetheine-4'-phosphate adenylyltransferase (EC 2.7.7.3), encoded by PP_5123.
Subsystem: Cofactor and Prosthetic Group Biosynthesis, Pantothenate and CoA Biosynthesis

- H+ + GTP C10H12N5O14P3 + D-Mannose 1-phosphate => GDP-D-mannose + Diphosphate in the cytosol. Mannose 1 phosphate guanylyltransferase (EC 2.7.7.13), encoded by PP_1277 or PP_1776.
Subsystem: Fructose and mannose metabolism

- ATP C10H12N5O13P3 + Glycine + 5-Phospho-beta-D-ribosylamine => ADP C10H12N5O10P2 + N1-(5-Phospho-D-ribosyl)glycinamide + 2 H+ + Phosphate in the cytosol. Phosphoribosylamine---glycine ligase (EC 6.3.4.13), encoded by PP_4823.
Subsystem: Purine metabolism (De novo)

- 2-Hydroxymuconate <=> 4-oxalocrotonate in the cytosol. 4 oxalocrotonate tautomerase (EC 5.3.2.6), encoded by PP_2504 or pWW0_090.
- 2-Hydroxy-5-methyl-cis,cis-muconate <=> 2-oxo-5-methyl-cis-muconate in the cytosol. 4 oxalocrotonate tautomerase  pXylene (EC 5.3.2.6), encoded by PP_2504 or pWW0_090.
Subsystem: Aromatic Compounds Degradation, Toluene Pathway

- N alpha AcetylL 2 4 diaminobutyrate + H2O => L-2,4-Diaminobutanoate + Acetate + H+ in the cytosol. N acetyl diamonbutyric acid acylase, encoded by PP_4423.
- L-2,4-Diaminobutanoate + 2-Oxoglutarate + H+ <=> L-Aspartate 4-semialdehyde + L-Glutamate in the cytosol. DABA aminotransferase, encoded by PP_2800 or PP_4223 or PP_4421.
Subsystem: Alternate Carbon and Nitrogen source, Ectoine Metabolism

- 2-Aminomalonate semialdehyde + H+ => Aminoacetaldehyde + CO2 in the cytosol. Aminoacetaldehyde CO2 ligase  spontaneous reaction, encoded by PP_s0001.
- Betaine aldehyde + H2O + Nicotinamide adenine dinucleotide => Glycine betaine + 2 H+ + Nicotinamide adenine dinucleotide - reduced in the cytosol. Betaine-aldehyde dehydrogenase (EC 1.2.1.8), encoded by PP_5063.
Subsystem: Glycine, serine and threonine metabolism

- Formaldehyde + H2O + Nicotinamide adenine dinucleotide => Formate + 2 H+ + Nicotinamide adenine dinucleotide - reduced in the cytosol. Aldehyde dehydrogenase  formaldehyde  NAD (EC 1.2.1.46), encoded by PP_0328 or PP_3970.
Subsystem: Redox Metabolism

- ATP C10H12N5O13P3 + Biotin + H+ => Biotinyl 5 AMP C20H27N7O9PS + Diphosphate in the cytosol. Biotin acetyl CoA carboxylase ligase (EC 6.2.1.11, 6.3.4.10, 6.3.4.11), encoded by PP_0437.
Subsystem: Biotin metabolism

- Flavin adenine dinucleotide oxidized + H2O + D-phenylalanine => Flavin adenine dinucleotide reduced + Ammonium + Phenylpyruvate in the cytosol. D Amino acid dehydrogenase  phe D, encoded by PP_2246 or PP_4434 or PP_5270.
Subsystem: Phenylalanine metabolism

- CTP C9H12N3O14P3 + H+ + H2O => Ammonium + UTP C9H11N2O15P3 in the cytosol. DCTP deaminase (EC 3.5.4.13), encoded by PP_1100.
Subsystem: Pyrimidine metabolism

- 4-Hydroxy-benzyl alcohol + Nicotinamide adenine dinucleotide <=> 4-Hydroxybenzaldehyde + H+ + Nicotinamide adenine dinucleotide - reduced in the cytosol. 4 hydroxy benzyl alcohol dehydrogenase, no gene assigned.
Subsystem: Cofactor and Prosthetic Group Biosynthesis, Thiamine Metabolism

- Trans 4 Hydroxy L proline C5H9NO3 <=> Cis 4 Hydroxy D proline in the cytosol. 4 hydroxyproline epimerase, encoded by PP_1258.
Subsystem: Alternate Carbon and Nitrogen source, Hydroxy proline metabolism